Pathway: Sulfur metabolism - Streptococcus agalactiae ILRI005
KEGG pathway sagi00920
Organism: Streptococcus agalactiae ILRI005 (Prokaryotes > Bacteria > Bacilli > Streptococcus)
The steps and any description are KEGG's general ones. This genome's genes are matched to them by orthology.
Class: Metabolism > Energy metabolism

Cysteine biosynthesis, serine => cysteine (module M00021, complete in this genome)
(1) L-Serine => O-Acetyl-L-serine. L-Serine + Acetyl-CoA <=> O-Acetyl-L-serine + CoA (R00586, EC 2.3.1.30). Catalysed by serine O-acetyltransferase: MSA_2720.
(2) O-Acetyl-L-serine + Hydrogen sulfide => L-Cysteine. O-Acetyl-L-serine + Hydrogen sulfide <=> L-Cysteine + Acetate (R00897, EC 2.5.1.47). Catalysed by cysteine synthase: MSA_4020.

Further reactions
  3'-Phosphoadenylyl sulfate => Adenylyl sulfate. 3'-Phosphoadenylyl sulfate + H2O <=> Adenylyl sulfate + Orthophosphate (R00508, EC 3.1.3.7). Catalysed by bifunctional oligoribonuclease and PAP phosphatase NrnA: MSA_6800.

Modules complete in this genome
  Cysteine biosynthesis, serine => cysteine (M00021)
